Path2Models BMID000000140392: Biosynthesis of vancomycin group antibiotics
Organism: Desulfomicrobium baculatum (strain DSM 4028 / VKM B-1378)
1 reaction and 3 genes.
The model assigns no subsystems; reactions are grouped by the KEGG pathway of their KEGG reaction, so a group may be only a fragment of its pathway. Arrows are two-way because the pipeline did not curate directions.

reaction | equation | compartment | EC | gene rule | PMID
MNXR5009_i: dTDPglucose 4,6-hydro-lyase | H2O + dTDP-4-dehydro-6-deoxy-alpha-D-glucose ⇌ dTDP-alpha-D-glucose | intracellular | 4.2.1.46 | Dbac_0129 or Dbac_2884 or MetaCyc_GI50_2946_MONOMER | -